Glyoxylate Metabolism in an organism or community that the file does not name
Subsystem of SRR9275515.asm1 (Gibbons-Lab/2021_microbiome_course_data), a genome-scale metabolic model of an organism or community that the file does not name. It holds 4 reactions and 2 genes.
The model file names no subsystems; reactions are grouped by the subsystem or pathway that their identifiers have in BiGG, VMH, KEGG or MetaCyc, so a group may be only a fragment of its pathway.

1. Dehydroglycine Hydratase (DHGLYH)
   Dehydroglycine + H2O + H+ → Glyoxylate + Ammonium  (cytosol)
   Genes: none (spontaneous)

2. Glycolate dehydrogenase (NAD) (GLYCLTDx), EC 1.1.1.26, 1.1.1.29, 1.1.1.79
   Glyoxylate + H+ + Nicotinamide adenine dinucleotide - reduced → Glycolate + Nicotinamide adenine dinucleotide  (cytosol)
   Genes: k141_21_36

3. Glycolate dehydrogenase (NADP) (GLYCLTDy), EC 1.1.1.79
   Glyoxylate + H+ + Nicotinamide adenine dinucleotide phosphate - reduced → Glycolate + Nicotinamide adenine dinucleotide phosphate  (cytosol)
   Genes: k141_21_36

4. Glycerate kinase (GLYCK), EC 2.7.1.31
   ATP + (R)-Glycerate → 3-Phospho-D-glycerate + ADP + H+  (cytosol)
   Genes: k141_27_291

Genes: k141_27_291, k141_21_36